One subsystem of filtered-Reactions.tbl (DriesClose/Validation-PaRMMoSaHN), a genome-scale metabolic model of an organism or community that the file does not name: 10 reactions and 9 genes.

1. glutamate racemase, EC 5.1.1.3
   L-Glutamate <-> D-Glutamate  (cytosol)
   Genes: EABAIN_06890

2. UDP-N-acetylmuramoyl-L-alanine:D-glutamate ligase(ADP-forming), EC 6.3.2.9
   ATP + D-Glutamate + UDP-N-acetylmuramoyl-L-alanine -> Phosphate + H+ + ADP + UDP-N-acetylmuramoyl-L-alanyl-D-glutamate  (cytosol)
   Genes: EABAIN_08265

3. UDP-N-acetylmuramoyl-L-alanyl-D-glutamate:(L)-meso-2,6-diaminoheptanedioate gamma-ligase (ADP-forming), EC 6.3.2.13
   ATP + meso-2,6-Diaminopimelate + UDP-N-acetylmuramoyl-L-alanyl-D-glutamate -> Phosphate + H+ + ADP + UDP-N-acetylmuramoyl-L-alanyl-D-gamma-glutamyl-meso-2-6-diaminopimelate  (cytosol)
   Genes: EABAIN_09840

4. UDP-N-acetylmuramoyl-L-alanyl-D-glutamyl-meso-2,6-diaminoheptanedioate:D-alanyl-D-alanine ligase(ADP-forming), EC 6.3.2.10
   ATP + Ala-Ala + UDP-N-acetylmuramoyl-L-alanyl-D-gamma-glutamyl-meso-2-6-diaminopimelate -> Phosphate + H+ + ADP + UDP-N-acetylmuramoyl-L-alanyl-D-glutamyl-6-carboxy-L-lysyl-D-alanyl- D-alanine  (cytosol)
   Genes: EABAIN_01935

5. Phosphoenolpyruvate:UDP-N-acetyl-D-glucosamine 1-carboxyvinyl-transferase, EC 2.5.1.7
   Phosphoenolpyruvate + UDP-N-acetylglucosamine -> Phosphate + UDP-N-acetylglucosamine enolpyruvate  (cytosol)
   Genes: EABAIN_01780 or EABAIN_02595

6. UDP-N-acetylmuramate:NADP+ oxidoreductase, EC 1.3.1.98, 1.1.1.158
   H+ + NADH + UDP-N-acetylglucosamine enolpyruvate -> NAD + UDP-MurNAc  (cytosol)
   Genes: EABAIN_06195

7. UDP-N-acetylmuramate:L-alanine ligase (ADP-forming), EC 6.3.2.8
   ATP + L-Alanine + UDP-MurNAc -> Phosphate + H+ + ADP + UDP-N-acetylmuramoyl-L-alanine  (cytosol)
   Genes: EABAIN_11320

8. UDP-N-acetylmuramate:NADP+ oxidoreductase, EC 1.3.1.98, 1.1.1.158
   H+ + NADPH + UDP-N-acetylglucosamine enolpyruvate -> NADP + UDP-MurNAc  (cytosol)
   Genes: EABAIN_06195

9. D-AlanineD-Alanine ligase (ADP-forming), EC 6.3.2.4
   ATP + 2 D-Alanine -> Phosphate + H+ + ADP + Ala-Ala  (cytosol)
   Genes: EABAIN_01930

10. UDP-N-acetylmuramoyl-L-alanyl-D-glutamyl-L-lysine:alanyl-D-alanine ligase (ADP-forming), EC 6.3.2.10
   ATP + Ala-Ala + UDP-N-acetylmuramoyl-L-alanyl-D-glutamyl-L-lysine -> Phosphate + H+ + ADP + UDP-N-acetylmuramoyl-L-alanyl-D-glutamyl-L-lysyl-D-alanyl-D-alanine  (cytosol)
   Genes: EABAIN_01935

Genes: EABAIN_06890, EABAIN_01780, EABAIN_02595, EABAIN_01930, EABAIN_08265, EABAIN_09840, EABAIN_06195, EABAIN_11320, EABAIN_01935

Subsystem: UDP-N-acetylmuramoyl-pentapeptide biosynthesis I (meso-diaminopimelate containing)